One subsystem of 1496.5981.PATRIC.KEGGprot.bhi (csbl/cdifficile_diet_interactions), a genome-scale metabolic model of an organism or community that the file does not name: 15 reactions and 14 genes.
The model file names no subsystems; reactions are grouped by the subsystem or pathway that their identifiers have in BiGG, VMH, KEGG or MetaCyc, so a group may be only a fragment of its pathway.
Gene identifiers with a prefix, such as cdf:CD630_21280, appear to be sequence matches in KEGG and can belong to other species.

1. (E)-4-hydroxy-3-methylbut-2-en-1-yl-diphosphate:oxidized ferredoxin, EC 1.17.7.1
   2-C-methyl-D-erythritol2-4-cyclodiphosphate + 2 H+ + 2 Reducedferredoxin ⇌ 1-Hydroxy-2-methyl-2-butenyl 4-diphosphate + H2O + 2 Oxidizedferredoxin  (cytosol)
   Genes: cdf:CD630_21280

2. (E)-4-hydroxy-3-methylbut-2-en-1-yl diphosphate reductase, EC 1.17.1.2
   NADH + H+ + 1-Hydroxy-2-methyl-2-butenyl 4-diphosphate → H2O + NAD + DMAPP  (cytosol)
   Genes: cdf:CD630_18180 or sth:STH1670 or tfr:BR63_04245

3. (2E,6E)-farnesyl diphosphate synthetase, EC 2.5.1.1
   DMAPP + Isopentenyldiphosphate → PPi + H+ + Geranyldiphosphate  (cytosol)
   Genes: cdf:CD630_12050

4. (2E,6E)-farnesyl diphosphate synthase, EC 2.5.1.10
   Isopentenyldiphosphate + Geranyldiphosphate → Farnesyldiphosphate + PPi + H+  (cytosol)
   Genes: cdf:CD630_12050

5. Trans,Trans-Farnesyl-Diphosphate:Isopentenyl-Diphosphate Farnesyltranstransferase, EC 2.5.1.29
   Isopentenyldiphosphate + Farnesyldiphosphate → Geranylgeranyl diphosphate + PPi + H+  (cytosol)
   Genes: cdf:CD630_12050

6. Heppp Synthase, EC 2.5.1.30
   4 Isopentenyldiphosphate + Farnesyldiphosphate → all-trans-Heptaprenyl diphosphate + 4 PPi + 4 H+  (cytosol)
   Genes: sth:STH903 or cdf:CD630_32720

7. Undecaprenyl diphosphate synthase, EC 2.5.1.31
   8 Isopentenyldiphosphate + Farnesyldiphosphate → 8 PPi + 8 H+ + Bactoprenyl diphosphate  (cytosol)

8. Isopentenylpyrophosphate Isomerase, EC 5.3.3.2
   Isopentenyldiphosphate ⇌ DMAPP  (cytosol)
   Genes: mcol:MCOLE_v1c04920

9. (E)-4-hydroxy-3-methylbut-2-en-1-yl diphosphate reductase, EC 1.17.1.2
   NADPH + H+ + 1-Hydroxy-2-methyl-2-butenyl 4-diphosphate → H2O + NADP + Isopentenyldiphosphate  (cytosol)
   Genes: cdf:CD630_18180 or sth:STH1670 or tfr:BR63_04245

10. Di-Trans,Poly-Cis-Decaprenyl-Diphosphate:Isopentenyl-Diphosphate, EC 2.5.1.31
   trans,trans,cis-Geranylgeranyl diphosphate + 7 Isopentenyldiphosphate → 7 PPi + 7 H+ + Bactoprenyl diphosphate  (cytosol)
   Genes: cdf:CD630_27620 or cdf:CD630_21360

11. Isopentenyl Phosphate Kinase, EC 2.7.4.-, 2.7.4.26
   Isopentenyl phosphate + ATP + H+ ⇌ ADP + Isopentenyldiphosphate  (cytosol)

12. 1-Deoxy-D-xylulose-5-phosphate isomeroreductase, EC 1.1.1.267
   2-C-methyl-D-erythritol4-phosphate + NADP ⇌ 1-deoxy-D-xylulose5-phosphate + NADPH + H+  (cytosol)
   Genes: psim:KR76_10670 or cdc:CD196_1994

13. Cdp-Me Kinase, EC 2.7.1.148
   4--cytidine5-diphospho-2-C-methyl-D-erythritol + ATP ⇌ 2-phospho-4--cytidine5-diphospho-2-C-methyl-D-erythritol + ADP + H+  (cytosol)
   Genes: cdf:CD630_35660

14. 2-C-methyl-D-erythritol 2,4-cyclodiphosphate synthase, EC 4.6.1.12
   CMP + 2-C-methyl-D-erythritol2-4-cyclodiphosphate → 2-phospho-4--cytidine5-diphospho-2-C-methyl-D-erythritol  (cytosol)
   Genes: cdf:CD630_00480

15. (R)-Mevalonate:NADP+ oxidoreductase (CoA acylating), EC 1.1.1.34
   2 NADP + CoA + Mevalonic acid ⇌ 2 NADPH + 2 H+ + HMG-CoA  (cytosol)

Genes: cdf:CD630_12050, sth:STH903, cdf:CD630_32720, cdf:CD630_21280, psim:KR76_10670, cdc:CD196_1994, cdf:CD630_35660, cdf:CD630_18180, sth:STH1670, tfr:BR63_04245, cdf:CD630_27620, cdf:CD630_21360, cdf:CD630_00480, mcol:MCOLE_v1c04920

Subsystem: Terpenoid backbone biosynthesis